Pantothenate and CoA biosynthesis - Shewanella baltica OS155
KEGG pathway sbl00770
Organism: Shewanella baltica OS155 (Prokaryotes > Bacteria > other Gammaproteobacteria > Shewanella)
Derived from the reference map by orthology, which does not show that the pathway is active here.
Class: Metabolism > Metabolism of cofactors and vitamins

[Coenzyme A biosynthesis, pantothenate => CoA (module M00120, complete in this genome)]
1) Pantothenate => D-4'-Phosphopantothenate. ATP + Pantothenate <=> ADP + D-4'-Phosphopantothenate (R03018, EC 2.7.1.33). Catalysed by type I pantothenate kinase: Sbal_4173.
2) D-4'-Phosphopantothenate => (R)-4'-Phosphopantothenoyl-L-cysteine. CTP + D-4'-Phosphopantothenate + L-Cysteine <=> CMP + Diphosphate + (R)-4'-Phosphopantothenoyl-L-cysteine (R04231, EC 6.3.2.5). Catalysed by phosphopantothenoylcysteine decarboxylase / phosphopantothenate---cysteine ligase: Sbal_0376.
3) (R)-4'-Phosphopantothenoyl-L-cysteine => Pantetheine 4'-phosphate. (R)-4'-Phosphopantothenoyl-L-cysteine <=> Pantetheine 4'-phosphate + CO2 (R03269, EC 4.1.1.36). Catalysed by phosphopantothenoylcysteine decarboxylase / phosphopantothenate---cysteine ligase: Sbal_0376.
4) Pantetheine 4'-phosphate <=> Dephospho-CoA. ATP + Pantetheine 4'-phosphate <=> Diphosphate + Dephospho-CoA (R03035, EC 2.7.7.3). Catalysed by pantetheine-phosphate adenylyltransferase: Sbal_0068.
5) Dephospho-CoA => CoA. ATP + Dephospho-CoA <=> ADP + CoA (R00130, EC 2.7.1.24). Catalysed by dephospho-CoA kinase: Sbal_3922.

[Pantothenate biosynthesis, valine/L-aspartate => pantothenate (module M00119, partly present)]
1) L-Valine <=> 3-Methyl-2-oxobutanoic acid. L-Valine + 2-Oxoglutarate <=> 3-Methyl-2-oxobutanoic acid + L-Glutamate (R01214, EC 2.6.1.42). Catalysed by branched-chain amino acid aminotransferase: Sbal_4053.
2) 3-Methyl-2-oxobutanoic acid => 2-Dehydropantoate. 5,10-Methylenetetrahydrofolate + 3-Methyl-2-oxobutanoic acid + H2O <=> Tetrahydrofolate + 2-Dehydropantoate (R01226, EC 2.1.2.11). Catalysed by 3-methyl-2-oxobutanoate hydroxymethyltransferase: Sbal_2858, Sbal_3494.
3) 2-Dehydropantoate <=> (R)-Pantoate. (R)-Pantoate + NADP+ <=> 2-Dehydropantoate + NADPH + H+ (R02472, EC 1.1.1.169). Catalysed by 2-dehydropantoate 2-reductase: Sbal_0708.
4) New starting compound: L-Aspartate => beta-Alanine. L-Aspartate <=> beta-Alanine + CO2 (R00489, EC 4.1.1.11). Catalysed by aspartate 1-decarboxylase: Sbal_1574.
5) (R)-Pantoate + beta-Alanine => Pantothenate. ATP + (R)-Pantoate + beta-Alanine <=> AMP + Diphosphate + Pantothenate (R02473, EC 6.3.2.1). Catalysed by pantoate--beta-alanine ligase: Sbal_3495.

[Further reactions]
  Pantetheine 4'-phosphate <=> Dephospho-CoA. Dephospho-CoA + H2O <=> Pantetheine 4'-phosphate + AMP (R03036, EC 3.6.1.9). Catalysed by nucleoside triphosphate diphosphatase: Sbal_3129.
  CoA + Apo-[acyl-carrier protein] => Acyl-carrier protein + Adenosine 3',5'-bisphosphate. CoA + Apo-[acyl-carrier protein] <=> Adenosine 3',5'-bisphosphate + Acyl-carrier protein (R01625, EC 2.7.8.7, 2.7.8.-). Catalysed by holo-[acyl-carrier protein] synthase: Sbal_1205; 4'-phosphopantetheinyl transferase: Sbal_1427.
  Acyl-carrier protein => Pantetheine 4'-phosphate + Apo-[acyl-carrier protein]. Acyl-carrier protein + H2O <=> Pantetheine 4'-phosphate + Apo-[acyl-carrier protein] (R01623, EC 3.1.4.14). Catalysed by acyl carrier protein phosphodiesterase: Sbal_2790.
  Pyruvate => (S)-2-Acetolactate. (S)-2-Acetolactate + CO2 <=> 2 Pyruvate (R00226, EC 2.2.1.6). Catalysed by acetolactate synthase I/II/III large subunit: Sbal_2386, Sbal_4031; acetolactate synthase I/III small subunit: Sbal_2387; acetolactate synthase II small subunit: Sbal_4030.
  (S)-2-Acetolactate => (R)-2,3-Dihydroxy-3-methylbutanoate. (R)-2,3-Dihydroxy-3-methylbutanoate + NADP+ <=> (S)-2-Acetolactate + NADPH + H+ (R04439, EC 1.1.1.86). Catalysed by ketol-acid reductoisomerase: Sbal_4032.
  (R)-2,3-Dihydroxy-3-methylbutanoate => 3-Methyl-2-oxobutanoic acid. (R)-2,3-Dihydroxy-3-methylbutanoate <=> 3-Methyl-2-oxobutanoic acid + H2O (R04441, EC 4.2.1.9). Catalysed by dihydroxy-acid dehydratase: Sbal_4029.
  Pantetheine => Pantetheine 4'-phosphate. ATP + Pantetheine <=> ADP + Pantetheine 4'-phosphate (R02971, EC 2.7.1.33). Catalysed by type I pantothenate kinase: Sbal_4173.
  N-((R)-Pantothenoyl)-L-cysteine => (R)-4'-Phosphopantothenoyl-L-cysteine. ATP + N-((R)-Pantothenoyl)-L-cysteine <=> ADP + (R)-4'-Phosphopantothenoyl-L-cysteine (R04391, EC 2.7.1.33). Catalysed by type I pantothenate kinase: Sbal_4173.

[Modules complete in this genome]
  Valine/isoleucine biosynthesis, pyruvate => valine / 2-oxobutanoate => isoleucine (M00019)
  Coenzyme A biosynthesis, pantothenate => CoA (M00120)
